Rectum.out.p_ctg.gfa.seq.fa.len.linear.fa.bin.313 (ParkinsonLab/ChickenGIT_modeling): TCA cycle IV (2-oxoglutarate decarboxylase)
Organism: an organism or community that the file does not name
14 reactions and 2 genes.

1. citrate hydroxymutase, EC 4.2.1.3, 4.2.1.4
   Citrate <=> Isocitrate  (cytosol)
   Genes: Rectum_out_p_ctg_gfa_seq_fa_len_linear_f_588561_586654

2. Isocitrate:NADP+ oxidoreductase (decarboxylating), EC 1.1.1.42
   NADP + Isocitrate => CO2 + NADPH + 2-Oxoglutarate  (cytosol)
   Genes: Rectum_out_p_ctg_gfa_seq_fa_len_linear_f_590067_591050

3. Isocitrate:NADP+ oxidoreductase (decarboxylating), EC 1.1.1.42
   NADP + Isocitrate <=> H+ + NADPH + Oxalosuccinate  (cytosol)
   Genes: Rectum_out_p_ctg_gfa_seq_fa_len_linear_f_590067_591050

4. oxalosuccinate carboxy-lyase (2-oxoglutarate-forming), EC 1.1.1.42
   H+ + Oxalosuccinate => CO2 + 2-Oxoglutarate  (cytosol)
   Genes: Rectum_out_p_ctg_gfa_seq_fa_len_linear_f_590067_591050

5. Isocitrate:NADP+ oxidoreductase, EC 1.1.1.42
   NADP + D-threo-Isocitric acid <=> H+ + NADPH + Oxalosuccinate  (cytosol)
   Genes: Rectum_out_p_ctg_gfa_seq_fa_len_linear_f_590067_591050

6. Isocitrate:NADP+ oxidoreductase, EC 1.1.1.42
   NADP + D-erythro-Isocitric acid <=> H+ + NADPH + Oxalosuccinate  (cytosol)
   Genes: Rectum_out_p_ctg_gfa_seq_fa_len_linear_f_590067_591050

7. isocitrate hydro-lyase (cis-aconitate-forming), EC 4.2.1.3, 4.2.1.4
   Isocitrate <=> H2O + cis-Aconitate  (cytosol)
   Genes: Rectum_out_p_ctg_gfa_seq_fa_len_linear_f_588561_586654

8. citrate hydro-lyase (cis-aconitate-forming), EC 4.2.1.3, 4.2.1.4
   Citrate <=> H2O + cis-Aconitate  (cytosol)
   Genes: Rectum_out_p_ctg_gfa_seq_fa_len_linear_f_588561_586654

9. isocitrate hydro-lyase (cis-aconitate-forming), EC 4.2.1.3, 4.2.1.4
   D-threo-Isocitric acid <=> H2O + cis-Aconitate  (cytosol)
   Genes: Rectum_out_p_ctg_gfa_seq_fa_len_linear_f_588561_586654

10. isocitrate hydro-lyase (cis-aconitate-forming), EC 4.2.1.3, 4.2.1.4
   D-erythro-Isocitric acid <=> H2O + cis-Aconitate  (cytosol)
   Genes: Rectum_out_p_ctg_gfa_seq_fa_len_linear_f_588561_586654

11. citrate hydroxymutase, EC 4.2.1.3, 4.2.1.4
   Citrate <=> D-threo-Isocitric acid  (cytosol)
   Genes: Rectum_out_p_ctg_gfa_seq_fa_len_linear_f_588561_586654

12. Isocitrate:NADP+ oxidoreductase (decarboxylating), EC 1.1.1.42
   NADP + D-threo-Isocitric acid => CO2 + NADPH + 2-Oxoglutarate  (cytosol)
   Genes: Rectum_out_p_ctg_gfa_seq_fa_len_linear_f_590067_591050

13. citrate hydroxymutase, EC 4.2.1.3, 4.2.1.4
   Citrate <=> D-erythro-Isocitric acid  (cytosol)
   Genes: Rectum_out_p_ctg_gfa_seq_fa_len_linear_f_588561_586654

14. Isocitrate:NADP+ oxidoreductase (decarboxylating), EC 1.1.1.42
   NADP + D-erythro-Isocitric acid => CO2 + NADPH + 2-Oxoglutarate  (cytosol)
   Genes: Rectum_out_p_ctg_gfa_seq_fa_len_linear_f_590067_591050